One subsystem of NT5076 (franciscozorrilla/melanie_screen_GEMs), a genome-scale metabolic model of an organism or community that the file does not name: 11 reactions and 12 genes.
The model file names no subsystems; reactions are grouped by the subsystem or pathway that their identifiers have in BiGG, VMH, KEGG or MetaCyc, so a group may be only a fragment of its pathway.

- Allantoate + H2O <=> (-)-Ureidoglycolate + Urea in the cytosol. Allantoate amidinohydrolase  reversible (EC 3.5.3.4), encoded by NZ_AAXA02000015_1_195.
- ATP + Alpha-D-Ribose 5-phosphate <=> AMP + H+ + 5-Phospho-alpha-D-ribose 1-diphosphate in the cytosol. Phosphoribosylpyrophosphate synthetase (EC 2.7.6.1), encoded by NZ_AAXA02000009_1_51 or NZ_AAXA02000015_1_644.
- ATP + 5-Phospho-alpha-D-ribose 1-diphosphate => Diphosphate + 1-(5-Phosphoribosyl)-ATP in the cytosol. ATP phosphoribosyltransferase (EC 2.4.2.17), encoded by NZ_AAXA02000013_1_164.
- H2O + 1-(5-Phosphoribosyl)-ATP => H+ + Diphosphate + 1-(5-Phosphoribosyl)-AMP in the cytosol. Phosphoribosyl-ATP pyrophosphatase (EC 3.6.1.31), encoded by NZ_AAXA02000013_1_161.
- H2O + 1-(5-Phosphoribosyl)-AMP => 1-(5-Phosphoribosyl)-5-[(5-phosphoribosylamino)methylideneamino]imidazole-4-carboxamide in the cytosol. Phosphoribosyl-AMP cyclohydrolase (EC 3.5.4.19), encoded by NZ_AAXA02000013_1_161.
- 1-(5-Phosphoribosyl)-5-[(5-phosphoribosylamino)methylideneamino]imidazole-4-carboxamide <=> 5-[(5-phospho-1-deoxyribulos-1-ylamino)methylideneamino]-1-(5-phosphoribosyl)imidazole-4-carboxamide in the cytosol. 1-(5-phosphoribosyl)-5-[(5-phosphoribosylamino)methylideneamino)imidazole-4-carboxamide isomerase (EC 5.3.1.16), encoded by NZ_AAXA02000009_1_145.
- L-Glutamine + 5-[(5-phospho-1-deoxyribulos-1-ylamino)methylideneamino]-1-(5-phosphoribosyl)imidazole-4-carboxamide => 5-Amino-1-(5-Phospho-D-ribosyl)imidazole-4-carboxamide + D-erythro-1-(Imidazol-4-yl)glycerol 3-phosphate + L-Glutamate + H+ in the cytosol. Imidazole-glycerol-3-phosphate synthase (EC 4.1.3.-), encoded by NZ_AAXA02000015_1_342 or NZ_AAXA02000015_1_343 or (NZ_AAXA02000015_1_342 and NZ_AAXA02000015_1_343).
- D-erythro-1-(Imidazol-4-yl)glycerol 3-phosphate => H2O + 3-(Imidazol-4-yl)-2-oxopropyl phosphate in the cytosol. Imidazoleglycerol-phosphate dehydratase (EC 4.2.1.19), encoded by NZ_AAXA02000013_1_162.
- L-Glutamate + 3-(Imidazol-4-yl)-2-oxopropyl phosphate => 2-Oxoglutarate + L-Histidinol phosphate in the cytosol. Histidinol-phosphate transaminase (EC 2.6.1.9), encoded by NZ_AAXA02000015_1_267.
- H2O + L-Histidinol phosphate => L-Histidinol + Phosphate in the cytosol. Histidinol-phosphatase (EC 3.1.3.15), encoded by NZ_AAXA02000013_1_14.
- H2O + L-Histidinol + 2 Nicotinamide adenine dinucleotide => 3 H+ + L-Histidine + 2 Nicotinamide adenine dinucleotide - reduced in the cytosol. Histidinol dehydrogenase (EC 1.1.1.23), encoded by NZ_AAXA02000013_1_163.

Subsystem: Histidine metabolism